De Novo Triacylglycerol Biosynthesis TG(8:0/18:0/i-18:0) (SMP0110179, PW111222)

Organism: Bos taurus
Category: Metabolic

Summary:
A triglyceride (TG, triacylglycerol, TAG, or triacylglyceride) is an ester derived from glycerol and three fatty acids. Triglycerides are the main constituents of body fat in humans and other animals, as well as vegetable fat. They are also present in the blood to enable the bidirectional transference of adipose fat and blood glucose from the liver, and are a major component of human skin oils (Wikipedia). De novo biosynthesis of triglycerides is also known as the phosphatidic acid pathway, and it is mainly associated with the liver and adipose tissue. All membrane-localized enzymes are coloured dark green in the image. First, dihydroxyacetone phosphate (or glycerone phosphate) from glycolysis is used by the cytosolic enzyme glycerol-3-phosphate dehydrogenase [NAD(+)] to synthesize sn-glycerol 3-phosphate. Second, the mitochondrial outer membrane enzyme glycerol-3-phosphate acyltransferase esterifies an acyl-group to the sn-1 position of sn-glycerol 3-phosphate to form 1-acyl-sn-glycerol 3-phosphate (lysophosphatidic acid or LPA). The next three steps are localized to the endoplasmic reticulum membrane. The enzyme 1-acyl-sn-glycerol-3-phosphate acyltransferase converts LPA into phosphatidic acid (1,2-diacyl-sn-glycerol 3-phosphate) by esterifying an acyl-group to the sn-2 position of the glycerol backbone. Next, magnesium-dependent phosphatidate phosphatase catalyzes the conversion of phosphatidic acid into diacylglycerol. Last, the enzyme diacylglycerol O-acyltransferase synthesizes triacylglycerol from diacylglycerol and a fatty acyl-CoA.

Proteins:
Glycerol-3-phosphate dehydrogenase [NAD(+)], cytoplasmic (GPD1, Q5EA88); Dihydroxyacetone phosphate acyltransferase (GNPAT, A4IF87); Lipin 1 (LPIN1, E1BPE8); Diacylglycerol O-acyltransferase 1 (DGAT1, Q8MK44); 1-acyl-sn-glycerol-3-phosphate acyltransferase alpha (AGPAT1, Q95JH2)

Metabolites:
Coenzyme A; DG(8:0/18:0/0:0); Dihydroxyacetone phosphate; Glycerol 3-phosphate; Hydrogen Ion; Isooctadecanoyl-CoA; LPA(8:0/0:0); NAD; NADH; Octanoyl-CoA; PA(8:0/18:0); Phosphate; Stearoyl-CoA; TG(8:0/18:0/i-18:0); Water

Steps:
1. NADH + Dihydroxyacetone phosphate + Hydrogen Ion => NAD + Glycerol 3-phosphate; catalysed by Glycerol-3-phosphate dehydrogenase [NAD(+)], cytoplasmic (GPD1)
2. Octanoyl-CoA + Glycerol 3-phosphate => Coenzyme A + LPA(8:0/0:0); catalysed by Dihydroxyacetone phosphate acyltransferase (GNPAT)
3. Transport: LPA(8:0/0:0) [Mitochondrial Outer Membrane] => LPA(8:0/0:0) [Endoplasmic Reticulum Membrane]
4. LPA(8:0/0:0) + Stearoyl-CoA => Coenzyme A + PA(8:0/18:0); catalysed by 1-acyl-sn-glycerol-3-phosphate acyltransferase alpha (AGPAT1)
5. Water + PA(8:0/18:0) => DG(8:0/18:0/0:0) + Phosphate; catalysed by Lipin 1 (LPIN1)
6. DG(8:0/18:0/0:0) + Isooctadecanoyl-CoA => Coenzyme A + TG(8:0/18:0/i-18:0); catalysed by Diacylglycerol O-acyltransferase 1 (DGAT1)

Linked pathways:
Glycolysis via Dihydroxyacetone phosphate